Marvinbryantia_formatexigens_I_52_DSM_14469 (opencobra/cobratoolbox): Histidine metabolism
Organism: Marvinbryantia formatexigens
12 reactions and 10 genes.

- ATP + 5-Phospho-alpha-D-ribose 1-diphosphate => Diphosphate + 1-(5-Phosphoribosyl)-ATP in the cytosol. ATP phosphoribosyltransferase (EC 2.4.2.17), encoded by 478749.5.peg.4029 and 478749.5.peg.4030.
- H2O + 1-(5-Phosphoribosyl)-ATP => H+ + Diphosphate + 1-(5-Phosphoribosyl)-AMP in the cytosol. phosphoribosyl-ATP pyrophosphatase (EC 3.6.1.31), encoded by 478749.5.peg.4025.
- H2O + 1-(5-Phosphoribosyl)-AMP => 1-(5-Phosphoribosyl)-5-[(5-phosphoribosylamino)methylideneamino]imidazole-4-carboxamide in the cytosol. phosphoribosyl-AMP cyclohydrolase (EC 3.5.4.19), encoded by 478749.5.peg.4025.
- 1-(5-Phosphoribosyl)-5-[(5-phosphoribosylamino)methylideneamino]imidazole-4-carboxamide <=> 5-[(5-phospho-1-deoxyribulos-1-ylamino)methylideneamino]-1-(5-phosphoribosyl)imidazole-4-carboxamide in the cytosol. 1-(5-phosphoribosyl)-5-[(5-phosphoribosylamino)methylideneamino)imidazole-4-carboxamide isomerase (EC 5.3.1.16), encoded by 478749.5.peg.3161.
- L-glutamine + 5-[(5-phospho-1-deoxyribulos-1-ylamino)methylideneamino]-1-(5-phosphoribosyl)imidazole-4-carboxamide => H+ + L-glutamate(1-) + 5-Amino-1-(5-Phospho-D-ribosyl)imidazole-4-carboxamide + D-erythro-1-(Imidazol-4-yl)glycerol 3-phosphate in the cytosol. Imidazole-glycerol-3-phosphate synthase (EC 2.4.2.-, 4.1.3.-, 4.3.2.), encoded by 478749.5.peg.491.
- D-erythro-1-(Imidazol-4-yl)glycerol 3-phosphate => H2O + 3-(Imidazol-4-yl)-2-oxopropyl phosphate in the cytosol. imidazoleglycerol-phosphate dehydratase (EC 4.2.1.19), encoded by 478749.5.peg.4026.
- 2-Oxoglutarate + L-Histidinol phosphate <=> L-glutamate(1-) + 3-(Imidazol-4-yl)-2-oxopropyl phosphate in the cytosol. Histidinol-phosphate aminotransferase (EC 2.6.1.9), encoded by 478749.5.peg.4180.
- H2O + L-Histidinol phosphate => phosphate + L-Histidinol in the cytosol. histidinol-phosphatase (EC 3.1.3.15), encoded by 478749.5.peg.3317.
- H2O + 2 NAD+ + L-Histidinol => 3 H+ + 2 NADH + L-histidine in the cytosol. histidinol dehydrogenase (EC 1.1.1.23), encoded by 478749.5.peg.4028.
- NAD+ + L-Histidinol <=> H+ + NADH + L-Histidinal in the cytosol. L-histidinol:NAD+ oxidoreductase, encoded by 478749.5.peg.4028.
- H2O + NAD+ + L-Histidinal => 2 H+ + NADH + L-histidine in the cytosol. L-histidinal:NAD+ oxidoreductase, encoded by 478749.5.peg.4028.
- H2O + NAD+ + imidazole-4-acetaldehyde => 2 H+ + NADH + imidazol-4-ylacetate in the cytosol. Imidazole acetaldeyde dehydrogenase (EC 1.2.1.3), encoded by 478749.5.peg.1239.

Genes: 478749.5.peg.4029, 478749.5.peg.4030, 478749.5.peg.4028, 478749.5.peg.3317, 478749.5.peg.4180, 478749.5.peg.491, 478749.5.peg.4026, 478749.5.peg.1239, 478749.5.peg.4025, 478749.5.peg.3161